A KEGG organism pathway
Organism: Clostridium taeniosporum (Prokaryotes > Bacteria > Clostridia > Clostridium)
The steps and any description are KEGG's general ones. This genome's genes are matched to them by orthology.

[Reaction sequence 1]
1. Acetyl-[acyl-carrier protein] + Malonyl-[acyl-carrier protein] => Acetoacetyl-[acp]. Acetyl-[acyl-carrier protein] + Malonyl-[acyl-carrier protein] <=> Acetoacetyl-[acp] + CO2 + Acyl-carrier protein (R04355, EC 2.3.1.179). Catalysed by 3-oxoacyl-[acyl-carrier-protein] synthase II: fabF (BGI42_05270).
2. Acetoacetyl-[acp] => (3R)-3-Hydroxybutanoyl-[acyl-carrier protein]. (3R)-3-Hydroxybutanoyl-[acyl-carrier protein] + NADP+ <=> Acetoacetyl-[acp] + NADPH + H+ (R04533, EC 1.1.1.100). Catalysed by 3-oxoacyl-[acyl-carrier protein] reductase: BGI42_05035, BGI42_05265, BGI42_05310.
3. (3R)-3-Hydroxybutanoyl-[acyl-carrier protein] => But-2-enoyl-[acyl-carrier protein]. (3R)-3-Hydroxybutanoyl-[acyl-carrier protein] <=> But-2-enoyl-[acyl-carrier protein] + H2O (R04428, EC 4.2.1.59). Catalysed by 3-hydroxyacyl-[acyl-carrier-protein] dehydratase: fabZ (BGI42_05280).
4. But-2-enoyl-[acyl-carrier protein] => Butyryl-[acp]. Butyryl-[acp] + NAD+ <=> But-2-enoyl-[acyl-carrier protein] + NADH + H+ (R04429, EC 1.3.1.9). Catalysed by enoyl-[acyl-carrier protein] reductase II: BGI42_05255.
5. Butyryl-[acp] + Malonyl-[acyl-carrier protein] => 3-Oxohexanoyl-[acp]. Butyryl-[acp] + Malonyl-[acyl-carrier protein] <=> 3-Oxohexanoyl-[acp] + CO2 + Acyl-carrier protein (R04952, EC 2.3.1.179). Catalysed by 3-oxoacyl-[acyl-carrier-protein] synthase II: fabF.
6. 3-Oxohexanoyl-[acp] => (3R)-3-Hydroxyhexanoyl-[acyl-carrier protein]. (3R)-3-Hydroxyhexanoyl-[acyl-carrier protein] + NADP+ <=> 3-Oxohexanoyl-[acp] + NADPH + H+ (R04953, EC 1.1.1.100). Catalysed by 3-oxoacyl-[acyl-carrier protein] reductase: BGI42_05035, BGI42_05265, BGI42_05310.
7. (3R)-3-Hydroxyhexanoyl-[acyl-carrier protein] => trans-Hex-2-enoyl-[acp]. (3R)-3-Hydroxyhexanoyl-[acyl-carrier protein] <=> trans-Hex-2-enoyl-[acp] + H2O (R04954, EC 4.2.1.59). Catalysed by 3-hydroxyacyl-[acyl-carrier-protein] dehydratase: fabZ.
8. trans-Hex-2-enoyl-[acp] => Hexanoyl-[acp]. Hexanoyl-[acp] + NAD+ <=> trans-Hex-2-enoyl-[acp] + NADH + H+ (R04955, EC 1.3.1.9). Catalysed by enoyl-[acyl-carrier protein] reductase II: BGI42_05255.
9. Hexanoyl-[acp] + Malonyl-[acyl-carrier protein] => 3-Oxooctanoyl-[acp]. Hexanoyl-[acp] + Malonyl-[acyl-carrier protein] <=> 3-Oxooctanoyl-[acp] + CO2 + Acyl-carrier protein (R04957, EC 2.3.1.179). Catalysed by 3-oxoacyl-[acyl-carrier-protein] synthase II: fabF.
10. 3-Oxooctanoyl-[acp] => (3R)-3-Hydroxyoctanoyl-[acyl-carrier protein]. (3R)-3-Hydroxyoctanoyl-[acyl-carrier protein] + NADP+ <=> 3-Oxooctanoyl-[acp] + NADPH + H+ (R04536, EC 1.1.1.100). Catalysed by 3-oxoacyl-[acyl-carrier protein] reductase: BGI42_05035, BGI42_05265, BGI42_05310.
11. (3R)-3-Hydroxyoctanoyl-[acyl-carrier protein] => trans-Oct-2-enoyl-[acp]. (3R)-3-Hydroxyoctanoyl-[acyl-carrier protein] <=> trans-Oct-2-enoyl-[acp] + H2O (R04537, EC 4.2.1.59). Catalysed by 3-hydroxyacyl-[acyl-carrier-protein] dehydratase: fabZ.
12. trans-Oct-2-enoyl-[acp] => Octanoyl-[acp]. Octanoyl-[acp] + NAD+ <=> trans-Oct-2-enoyl-[acp] + NADH + H+ (R04958, EC 1.3.1.9). Catalysed by enoyl-[acyl-carrier protein] reductase II: BGI42_05255.
13. Octanoyl-[acp] + Malonyl-[acyl-carrier protein] => 3-Oxodecanoyl-[acp]. Octanoyl-[acp] + Malonyl-[acyl-carrier protein] <=> 3-Oxodecanoyl-[acp] + CO2 + Acyl-carrier protein (R04960, EC 2.3.1.179). Catalysed by 3-oxoacyl-[acyl-carrier-protein] synthase II: fabF.
14. 3-Oxodecanoyl-[acp] => (3R)-3-Hydroxydecanoyl-[acyl-carrier protein]. (3R)-3-Hydroxydecanoyl-[acyl-carrier protein] + NADP+ <=> 3-Oxodecanoyl-[acp] + NADPH (R04534, EC 1.1.1.100). Catalysed by 3-oxoacyl-[acyl-carrier protein] reductase: BGI42_05035, BGI42_05265, BGI42_05310.
15. (3R)-3-Hydroxydecanoyl-[acyl-carrier protein] => trans-Dec-2-enoyl-[acp]. (3R)-3-Hydroxydecanoyl-[acyl-carrier protein] <=> trans-Dec-2-enoyl-[acp] + H2O (R04535, EC 4.2.1.59). Catalysed by 3-hydroxyacyl-[acyl-carrier-protein] dehydratase: fabZ.
16. trans-Dec-2-enoyl-[acp] => Decanoyl-[acp]. Decanoyl-[acp] + NAD+ <=> trans-Dec-2-enoyl-[acp] + NADH + H+ (R04961, EC 1.3.1.9). Catalysed by enoyl-[acyl-carrier protein] reductase II: BGI42_05255.
17. Decanoyl-[acp] + Malonyl-[acyl-carrier protein] => 3-Oxododecanoyl-[acp]. Decanoyl-[acp] + Malonyl-[acyl-carrier protein] <=> 3-Oxododecanoyl-[acp] + CO2 + Acyl-carrier protein (R04963, EC 2.3.1.179). Catalysed by 3-oxoacyl-[acyl-carrier-protein] synthase II: fabF.
18. 3-Oxododecanoyl-[acp] => (3R)-3-Hydroxydodecanoyl-[acyl-carrier protein]. (3R)-3-Hydroxydodecanoyl-[acyl-carrier protein] + NADP+ <=> 3-Oxododecanoyl-[acp] + NADPH + H+ (R04964, EC 1.1.1.100). Catalysed by 3-oxoacyl-[acyl-carrier protein] reductase: BGI42_05035, BGI42_05265, BGI42_05310.
19. (3R)-3-Hydroxydodecanoyl-[acyl-carrier protein] => trans-Dodec-2-enoyl-[acp]. (3R)-3-Hydroxydodecanoyl-[acyl-carrier protein] <=> trans-Dodec-2-enoyl-[acp] + H2O (R04965, EC 4.2.1.59). Catalysed by 3-hydroxyacyl-[acyl-carrier-protein] dehydratase: fabZ.
20. trans-Dodec-2-enoyl-[acp] => Dodecanoyl-[acyl-carrier protein]. Dodecanoyl-[acyl-carrier protein] + NAD+ <=> trans-Dodec-2-enoyl-[acp] + NADH + H+ (R04724, EC 1.3.1.9). Catalysed by enoyl-[acyl-carrier protein] reductase II: BGI42_05255.
21. Dodecanoyl-[acyl-carrier protein] + Malonyl-[acyl-carrier protein] => 3-Oxotetradecanoyl-[acp]. Dodecanoyl-[acyl-carrier protein] + Malonyl-[acyl-carrier protein] <=> 3-Oxotetradecanoyl-[acp] + CO2 + Acyl-carrier protein (R04726, EC 2.3.1.179). Catalysed by 3-oxoacyl-[acyl-carrier-protein] synthase II: fabF.
22. 3-Oxotetradecanoyl-[acp] => (3R)-3-Hydroxytetradecanoyl-[acyl-carrier protein]. (3R)-3-Hydroxytetradecanoyl-[acyl-carrier protein] + NADP+ <=> 3-Oxotetradecanoyl-[acp] + NADPH + H+ (R04566, EC 1.1.1.100). Catalysed by 3-oxoacyl-[acyl-carrier protein] reductase: BGI42_05035, BGI42_05265, BGI42_05310.
23. (3R)-3-Hydroxytetradecanoyl-[acyl-carrier protein] => trans-Tetradec-2-enoyl-[acp]. (3R)-3-Hydroxytetradecanoyl-[acyl-carrier protein] <=> trans-Tetradec-2-enoyl-[acp] + H2O (R04568, EC 4.2.1.59). Catalysed by 3-hydroxyacyl-[acyl-carrier-protein] dehydratase: fabZ.
24. trans-Tetradec-2-enoyl-[acp] => Tetradecanoyl-[acp]. Tetradecanoyl-[acp] + NAD+ <=> trans-Tetradec-2-enoyl-[acp] + NADH + H+ (R04966, EC 1.3.1.9). Catalysed by enoyl-[acyl-carrier protein] reductase II: BGI42_05255.
25. Tetradecanoyl-[acp] + Malonyl-[acyl-carrier protein] => 3-Oxohexadecanoyl-[acp]. Tetradecanoyl-[acp] + Malonyl-[acyl-carrier protein] <=> 3-Oxohexadecanoyl-[acp] + CO2 + Acyl-carrier protein (R04968, EC 2.3.1.179). Catalysed by 3-oxoacyl-[acyl-carrier-protein] synthase II: fabF.
26. 3-Oxohexadecanoyl-[acp] => (3R)-3-Hydroxypalmitoyl-[acyl-carrier protein]. (3R)-3-Hydroxypalmitoyl-[acyl-carrier protein] + NADP+ <=> 3-Oxohexadecanoyl-[acp] + NADPH + H+ (R04543, EC 1.1.1.100). Catalysed by 3-oxoacyl-[acyl-carrier protein] reductase: BGI42_05035, BGI42_05265, BGI42_05310.
27. (3R)-3-Hydroxypalmitoyl-[acyl-carrier protein] => trans-Hexadec-2-enoyl-[acp]. (3R)-3-Hydroxypalmitoyl-[acyl-carrier protein] <=> trans-Hexadec-2-enoyl-[acp] + H2O (R04544, EC 4.2.1.59). Catalysed by 3-hydroxyacyl-[acyl-carrier-protein] dehydratase: fabZ.
28. trans-Hexadec-2-enoyl-[acp] => Hexadecanoyl-[acp]. Hexadecanoyl-[acp] + NAD+ <=> trans-Hexadec-2-enoyl-[acp] + NADH + H+ (R04969, EC 1.3.1.9). Catalysed by enoyl-[acyl-carrier protein] reductase II: BGI42_05255.

[Reaction sequence 2 (genes listed for only part of it)]
1. Acetyl-CoA => Malonyl-CoA. ATP + Acetyl-CoA + HCO3- <=> ADP + Orthophosphate + Malonyl-CoA (R00742, EC 6.4.1.2). Catalysed by acetyl-CoA carboxylase, biotin carboxylase subunit: accC (BGI42_05285); acetyl-CoA carboxylase carboxyl transferase subunit alpha: BGI42_05295; acetyl-CoA carboxylase carboxyl transferase subunit beta: BGI42_05290; acetyl-CoA carboxylase biotin carboxyl carrier protein: accB (BGI42_05275).
2. Malonyl-CoA => Malonyl-[acyl-carrier protein]. Malonyl-CoA + Acyl-carrier protein <=> CoA + Malonyl-[acyl-carrier protein] (R01626, EC 2.3.1.39). Catalysed by [acyl-carrier-protein] S-malonyltransferase: fabD (BGI42_05260).
3. From the substrate of step 1: Acetyl-CoA => Acetyl-[acyl-carrier protein]. Reaction R01624. No gene is listed for this step.
4. Acetyl-[acyl-carrier protein] + Malonyl-[acyl-carrier protein] => Acetoacetyl-[acp]. Reaction R04355 (fabF), as in step 1 of reaction sequence 1.
* Alternative to steps 3-4: Acetyl-CoA + Malonyl-[acyl-carrier protein] => Acetoacetyl-[acp]. Acetyl-CoA + Malonyl-[acyl-carrier protein] <=> Acetoacetyl-[acp] + CoA + CO2 (R10707, EC 2.3.1.180). Catalysed by 3-oxoacyl-[acyl-carrier-protein] synthase III: BGI42_03235, BGI42_05245.

[Further reactions]
* Hexanoyl-CoA => trans-Hex-2-enoyl-CoA. Hexanoyl-CoA + FAD <=> trans-Hex-2-enoyl-CoA + FADH2 (R04751, EC 1.3.8.1). Catalysed by butyryl-CoA dehydrogenase: BGI42_01680.
* 3-Oxohexanoyl-CoA <=> Butanoyl-CoA + Acetyl-CoA. Acetyl-CoA + Butanoyl-CoA <=> CoA + 3-Oxohexanoyl-CoA (R01177, EC 2.3.1.9). Catalysed by acetyl-CoA C-acetyltransferase: BGI42_02220.
* Butanoyl-CoA <=> Crotonoyl-CoA. Butanoyl-CoA + FAD <=> FADH2 + Crotonoyl-CoA (R01175, EC 1.3.8.1). Catalysed by butyryl-CoA dehydrogenase: BGI42_01680.
* Acetoacetyl-CoA <=> Acetyl-CoA. 2 Acetyl-CoA <=> CoA + Acetoacetyl-CoA (R00238, EC 2.3.1.9). Catalysed by acetyl-CoA C-acetyltransferase: BGI42_02220.
* Hexadecanoyl-[acp] => 3-Oxostearoyl-[acp]. Hexadecanoyl-[acp] + Malonyl-[acyl-carrier protein] <=> 3-Oxostearoyl-[acp] + Acyl-carrier protein + CO2 (R07762, EC 2.3.1.179). Catalysed by 3-oxoacyl-[acyl-carrier-protein] synthase II: fabF.
* 3-Oxostearoyl-[acp] => (3R)-3-Hydroxyoctadecanoyl-[acyl-carrier protein]. 3-Oxostearoyl-[acp] + NADPH + H+ <=> (3R)-3-Hydroxyoctadecanoyl-[acyl-carrier protein] + NADP+ (R07763, EC 1.1.1.100). Catalysed by 3-oxoacyl-[acyl-carrier protein] reductase: BGI42_05035, BGI42_05265, BGI42_05310.
* (3R)-3-Hydroxyoctadecanoyl-[acyl-carrier protein] => (2E)-Octadecenoyl-[acp]. (3R)-3-Hydroxyoctadecanoyl-[acyl-carrier protein] <=> (2E)-Octadecenoyl-[acp] + H2O (R07764, EC 2.3.1.-, 4.2.1.-). Catalysed by 3-hydroxyacyl-[acyl-carrier-protein] dehydratase: fabZ.
* (2E)-Octadecenoyl-[acp] => Octadecanoyl-[acyl-carrier protein]. (2E)-Octadecenoyl-[acp] + NADH + H+ <=> Octadecanoyl-[acyl-carrier protein] + NAD+ (R07765, EC 1.3.1.9). Catalysed by enoyl-[acyl-carrier protein] reductase II: BGI42_05255.

Name of this pathway: Fatty acid metabolism - Clostridium taeniosporum
KEGG pathway ctae01212
Class: Pathway map

[Modules complete in this genome]
* Fatty acid biosynthesis, initiation (M00082)
* Fatty acid biosynthesis, elongation (M00083)
